Organism: Escherichia coli
Category: Metabolite Pathway / Metabolic

Description
Phospholipids are membrane components in E. coli. The major phospholipids of E. coli are phosphatidylethanolamine, phosphatidylglycerol, and cardiolipin. All phospholipids contain sn-glycerol-3-phosphate esterified with fatty acids at the sn-1 and sn-2 positions. The reaction starts from a glycerone phosphate (dihydroxyacetone phosphate) produced in glycolysis. The glycerone phosphate is transformed into an sn-glycerol 3-phosphate (glycerol 3 phosphate) by NADPH-driven glycerol-3-phosphate dehydrogenase. sn-Glycerol 3-phosphate is transformed to a 1-acyl-sn-glycerol 3-phosphate (lysophosphatidic acid). This can be achieved by an sn-glycerol-3-phosphate acyltransferase that interacts either with a long-chain acyl-CoA or with an acyl-[acp]. The 1-acyl-sn-glycerol 3-phosphate is transformed into a 1,2-diacyl-sn-glycerol 3-phosphate (phosphatidic acid) through a 1-acylglycerol-3-phosphate O-acyltransferase. This compound is then converted into a CPD-diacylglycerol through a CTP phosphatidate cytididyltransferase. CPD-diacylglycerol can be transformed either into an L-1-phosphatidylserine or an L-1-phosphatidylglycerol-phosphate through a phosphatidylserine synthase or a phosphatidylglycerophosphate synthase, respectively. The L-1-phosphatidylserine transforms into L-1-phosphatidylethanolamine through a phosphatidylserine decarboxylase. On the other hand, L-1-phosphatidylglycerol-phosphate gets transformed into an L-1-phosphatidyl-glycerol through a phosphatidylglycerophosphatase. These 2 products combine to produce a cardiolipin and an ethanolamine. The L-1 phosphatidyl-glycerol can also interact with cardiolipin synthase resulting in a glycerol and a cardiolipin.

Proteins
1-acyl-sn-glycerol-3-phosphate acyltransferase (plsC, P26647); Glycerol-3-phosphate dehydrogenase [NAD(P)+] (gpsA, P0A6S7); Phosphatidylglycerophosphatase A (pgpA, P18200); CDP-diacylglycerol--serine O-phosphatidyltransferase (pssA, P23830); Acyl carrier protein (acpP, P0A6A8); Glycerol-3-phosphate acyltransferase (plsB, P0A7A7); CDP-diacylglycerol--glycerol-3-phosphate 3-phosphatidyltransferase (pgsA, P0ABF8); cardiolipin synthase c (clsC, P75919); Phosphatidate cytidylyltransferase (cdsA, P0ABG1); Phosphatidylserine decarboxylase proenzyme (psd, P0A8K1); Phosphatidylglycerophosphatase B (pgpB, P0A924)

Metabolites
CDP-DG(19:1(9Z)/18:1(9Z)); CL(15:0cyclo/17:0cycw7c/18:1(9Z)/18:1(9Z)); Carbon dioxide; Coenzyme A; Cytidine monophosphate; Cytidine triphosphate; DG(19:1(9Z)/18:1(9Z)/0:0); Dihydroxyacetone phosphate; Ethanolamine; Glycerol 3-phosphate; Hydrogen Ion; L-Serine; LPA(18:1(9Z)/0:0); NADP; NADPH; Octadecenoyl-CoA (N-C18:1CoA); PE(15:0/17:0cycw7c); PG(18:1(9Z)/18:1(9Z)); PGP(18:1(9Z)/18:1(9Z)); PS(17:0/16:0); PS(19:iso/18:1(9Z)); Phosphate; Pyrophosphate; Stearoyl-CoA; Water

Steps
1. Dihydroxyacetone phosphate + Hydrogen Ion + NADPH => NADP + Glycerol 3-phosphate; catalysed by glycerol-3-phosphate dehydrogenase (aerobic) (gpsA); EC 1.1.1.94
2. Acyl carrier protein (acpP) + Glycerol 3-phosphate => Acyl carrier protein (acpP) + LPA(18:1(9Z)/0:0); catalysed by Glycerol-3-phosphate acyltransferase (plsB)
3. LPA(18:1(9Z)/0:0) + Stearoyl-CoA => Coenzyme A + DG(19:1(9Z)/18:1(9Z)/0:0); catalysed by 1-acyl-sn-glycerol-3-phosphate acyltransferase (plsC)
4. Cytidine triphosphate + Hydrogen Ion + DG(19:1(9Z)/18:1(9Z)/0:0) => CDP-DG(19:1(9Z)/18:1(9Z)) + Pyrophosphate; catalysed by Phosphatidate cytidylyltransferase (cdsA)
5. CDP-DG(19:1(9Z)/18:1(9Z)) + Glycerol 3-phosphate => Cytidine monophosphate + Hydrogen Ion + PGP(18:1(9Z)/18:1(9Z)); catalysed by CDP-diacylglycerol--glycerol-3-phosphate 3-phosphatidyltransferase (pgsA)
6. Water + PGP(18:1(9Z)/18:1(9Z)) => PG(18:1(9Z)/18:1(9Z)) + Phosphate; catalysed by phosphatidylglycerophosphatase (pgpB, pgpA)
7. CDP-DG(19:1(9Z)/18:1(9Z)) + L-Serine => Cytidine monophosphate + Hydrogen Ion + PS(19:iso/18:1(9Z)); catalysed by CDP-diacylglycerol--serine O-phosphatidyltransferase (pssA)
8. Acyl carrier protein (acpP) + LPA(18:1(9Z)/0:0) => Acyl carrier protein (acpP) + DG(19:1(9Z)/18:1(9Z)/0:0); catalysed by 1-acyl-sn-glycerol-3-phosphate acyltransferase (plsC)
9. Octadecenoyl-CoA (N-C18:1CoA) + Glycerol 3-phosphate => Coenzyme A + LPA(18:1(9Z)/0:0); catalysed by Glycerol-3-phosphate acyltransferase (plsB)
10. Hydrogen Ion + PS(17:0/16:0) => PE(15:0/17:0cycw7c) + Carbon dioxide; catalysed by Phosphatidylserine decarboxylase proenzyme (psd)
11. PG(18:1(9Z)/18:1(9Z)) + PE(15:0/17:0cycw7c) => Ethanolamine + CL(15:0cyclo/17:0cycw7c/18:1(9Z)/18:1(9Z)); catalysed by cardiolipin synthase c (clsC)

Linked pathways
glycolysis and pyruvate dehydrogenase (SMP00807)

References
PMID 26443744, PMID 8041620, PMID 9278503, PMID 16738553, PMID 10074094, PMID 6251087, PMID 6997313, PMID 1557036, PMID 2995358, PMID 2002065, PMID 9205837, PMID 3042771, PMID 7610040, PMID 3003065, PMID 8195097, PMID 9097040, PMID 2846511, PMID 8940025

Pathway: Phospholipid Biosynthesis CL(15:0cycw5/17:0cycw7/18:1(9Z)/18:1(9Z)) (SMP0001173, PW001157)